draft (Fxe/biomodels): Selenocompound metabolism
Organism: an organism or community that the file does not name
12 reactions.

- ATP + Selenate → Diphosphate + Adenylylselenate in the cytoplasm. ATP:selenate adenylyltransferase (EC 2.7.7.4), no gene assigned.
- FAD + 4 H+ + Adenylylselenate → AMP + FADH2 + Selenite in the cytoplasm. AMP,sulfite:(acceptor) oxidoreductase (EC 1.8.99.2), no gene assigned.
- 3 NADPH + 3 H+ + Selenite → 3 H2O + 3 NADP+ + Hydrogen selenide in the cytoplasm. Hydrogen selenide:NADP+ oxidoreductase (EC 1.8.1.9), no gene assigned.
- H2O + ATP + Hydrogen selenide ⇌ Orthophosphate + AMP + Selenophosphoric acid in the cytoplasm. ATP:selenide, water phosphotransferase (EC 2.7.9.3), no gene assigned.
- O-Acetyl-L-serine + Hydrogen selenide → Acetate + L-Selenocysteine in the cytoplasm. O3-Acetyl-L-serine acetate-lyase (EC 2.5.1.47, 2.5.1.65), no gene assigned.
- L-Selenocysteine + Plastoquinol → L-Alanine + Hydrogen selenide + Plastoquinone in the cytoplasm. L-selenocysteine selenide-lyase (EC 2.8.1.7, 4.4.1.16), no gene assigned.
- H2O + L-Selenocystathionine ⇌ Ammonia + 2-Oxobutanoate + L-Selenocysteine in the cytoplasm. Selenocystathionine Lysteine-lyase (EC 4.4.1.1), no gene assigned.
- O-Phospho-L-homoserine + L-Selenocysteine → Orthophosphate + L-Selenocystathionine in the cytoplasm. O-phosphorylhomoserine:selenocysteine Se-(3-amino-3-carboxypropyl)transferase (EC 2.5.1.48), no gene assigned.
- H2O + L-Selenocystathionine → Ammonia + Pyruvate + Selenohomocysteine in the cytoplasm. Selenocystathionine L-homocysteine-lyase (EC 4.4.1.8), no gene assigned.
- 5-Methyltetrahydrofolate + Selenohomocysteine → Tetrahydrofolate + L-Selenomethionine in the cytoplasm. 5-methyltetrahydropteroyltri-L-glutamate:L-selenohomocysteine Se-methyltransferase (EC 2.1.1.13, 2.1.1.14), no gene assigned.
- ATP + tRNA + L-Selenomethionine → Diphosphate + AMP + Selenomethionyl-tRNA(Met) in the cytoplasm. Selenomethionine:tRNAMet ligase (EC 6.1.1.10), no gene assigned.
- H2O + L-Selenocystathionine → L-Serine + Selenohomocysteine in the cytoplasm. L-Serine hydro-lyase (EC 2.5.1.47, 2.5.1.65), no gene assigned.